Fluorobenzoate degradation in Rhizobium leguminosarum bv. trifolii (strain WSM2304)
Subsystem of Path2Models BMID000000140378, a genome-scale metabolic model of Rhizobium leguminosarum bv. trifolii (strain WSM2304). It holds 5 reactions and 7 genes.
The model assigns no subsystems; reactions are grouped by the KEGG pathway of their KEGG reaction, so a group may be only a fragment of its pathway. Arrows are two-way because the pipeline did not curate directions.

reaction | equation | compartment | EC | gene rule | PMID
MNXR60665_i: 4-fluoromuconolactone lactonohydrolase | H2O + 4-Fluoromuconolactone <-> 2 H(+) + maleylacetate + fluoride | intracellular | 3.1.1.45 | Rleg2_5691 | -
MNXR60664_i: 5-fluoromuconolactone lactonohydrolase | H2O + 5-Fluoromuconolactone <-> 2 H(+) + maleylacetate + fluoride | intracellular | 3.1.1.45 | Rleg2_5691 | -
MNXR17853_i: 3-fluorocatechol:oxygen 1,2-oxidoreductase | 2 H(+) + 2-fluoromuconate <-> dioxygen + 3-fluorocatechol | intracellular | 1.13.11.1 | Rleg2_3458 or Rleg2_5728 | -
MNXR44384_i: 4-fluorocatechol:oxygen 1,2-oxidoreductase | 2 H(+) + 3-Fluoro-cis,cis-muconate <-> dioxygen + 4-Fluorocatechol | intracellular | 1.13.11.1 | Rleg2_3458 or Rleg2_5728 | -
MNXR44219_i: 3,5-dibromo-4-hydroxybenzamide hydro-lyase (nitrile-forming) | H2O + 3,5-dibromo-4-oxidobenzonitrile(1-) <-> 3,5-Dibromo-4-hydroxybenzamide | intracellular | 4.2.1.84 | Rleg2_2525 or Rleg2_2526 or Rleg2_4710 or Rleg2_4711 | -

Genes: Rleg2_5691, Rleg2_3458, Rleg2_5728, Rleg2_2525, Rleg2_2526, Rleg2_4710, Rleg2_4711